Glutamicibacter_sp_S1_bc1_testmultiplegenomes (TheMEMOLab/SalmonMicrobialGenomeAtlas_SMGA), a genome-scale metabolic model of an organism or community that the file does not name: subsystems with one or two reactions
The model file names no subsystems; reactions are grouped by the subsystem or pathway that their identifiers have in BiGG, VMH, KEGG or MetaCyc, so a group may be only a fragment of its pathway.

(aminomethyl)phosphonate degradation
1. diphosphate phosphohydrolase (R_rxn00001), EC 3.6.1.1
   H2O + Diphosphate => H+ + 2 Phosphate  (cytosol)
   Genes: Glutamicibacter_sp._S1_bc1__testmultiplegenomes.RAST.CDS.2058

iron reduction and absorption
1. Fe2 plus NAD plus oxidoreductase (R_rxn00068), EC 1.16.1.7
   H+ + Nicotinamide adenine dinucleotide + 2 Fe2+ <=> Nicotinamide adenine dinucleotide - reduced + 2 Iron (Fe3+)  (cytosol)
   Genes: unknown gene

pyruvate fermentation to acetate and lactate I
1. pyruvate NAD plus 2 oxidoreductase CoA acetylating (R_rxn00154), EC 1.2.1.-, 1.2.1.M10, 1.2.4.1
   Pyruvate + Nicotinamide adenine dinucleotide + Coenzyme A => CO2 + Nicotinamide adenine dinucleotide - reduced + Acetyl-CoA  (cytosol)
   Genes: Glutamicibacter_sp._S1_bc1__testmultiplegenomes.RAST.CDS.3042 or Glutamicibacter_sp._S1_bc1__testmultiplegenomes.RAST.CDS.2797 or (Glutamicibacter_sp._S1_bc1__testmultiplegenomes.RAST.CDS.3670 or Glutamicibacter_sp._S1_bc1__testmultiplegenomes.RAST.CDS.3669) or Glutamicibacter_sp._S1_bc1__testmultiplegenomes.RAST.CDS.489 or (Glutamicibacter_sp._S1_bc1__testmultiplegenomes.RAST.CDS.3044 or Glutamicibacter_sp._S1_bc1__testmultiplegenomes.RAST.CDS.490)

superoxide radicals degradation
1. superoxide superoxide oxidoreductase (R_rxn00206), EC 1.15.1.1
   O2 + Hydrogen peroxide => 2 H+ + 2 Superoxide anion  (cytosol)
   Genes: Glutamicibacter_sp._S1_bc1__testmultiplegenomes.RAST.CDS.355

D-Alanine metabolism
1. alanine racemase (R_rxn00283), EC 5.1.1.1
   L-Alanine <=> D-Alanine  (cytosol)
   Genes: Glutamicibacter_sp._S1_bc1__testmultiplegenomes.RAST.CDS.737
2. D alanine D alanine ligase ADP forming (R_rxn00851), EC 6.3.2.4
   ATP + 2 D-Alanine => H+ + ADP + Phosphate + D-Alanyl-D-alanine  (cytosol)
   Genes: Glutamicibacter_sp._S1_bc1__testmultiplegenomes.RAST.CDS.3565

Carbon fixation pathways in prokaryotes
1. Succinate acceptor oxidoreductase (R_rxn00288), EC 1.3.99.1
   H+ + Flavin adenine dinucleotide oxidized + Succinate => Fumarate + Flavin adenine dinucleotide reduced  (cytosol)
   Genes: Glutamicibacter_sp._S1_bc1__testmultiplegenomes.RAST.CDS.2706 or Glutamicibacter_sp._S1_bc1__testmultiplegenomes.RAST.CDS.2707

Glutathione metabolism
1. glutathione gamma glutamylaminopeptidase (R_rxn00350), EC 2.3.2.2, 3.4.19.13
   H2O + Reduced glutathione <=> L-Glutamate + Cys Gly  (cytosol)
   Genes: Glutamicibacter_sp._S1_bc1__testmultiplegenomes.RAST.CDS.2259
2. L cysteinylglycine dipeptidase (R_rxn00650), EC 3.4.11.1, 3.4.11.2, 3.4.11.23
   H2O + Cys Gly <=> Glycine + L-Cysteine  (cytosol)
   Genes: (Glutamicibacter_sp._S1_bc1__testmultiplegenomes.RAST.CDS.505 or Glutamicibacter_sp._S1_bc1__testmultiplegenomes.RAST.CDS.2914 or Glutamicibacter_sp._S1_bc1__testmultiplegenomes.RAST.CDS.758) or (Glutamicibacter_sp._S1_bc1__testmultiplegenomes.RAST.CDS.309 or Glutamicibacter_sp._S1_bc1__testmultiplegenomes.RAST.CDS.3738) or Glutamicibacter_sp._S1_bc1__testmultiplegenomes.RAST.CDS.487

Chloroalkane and chloroalkene degradation
1. Formaldehyde NAD plus oxidoreductase (R_rxn00429), EC 1.2.1.46
   H2O + Nicotinamide adenine dinucleotide + Formaldehyde <=> 2 H+ + Nicotinamide adenine dinucleotide - reduced + Formate  (cytosol)
   Genes: Glutamicibacter_sp._S1_bc1__testmultiplegenomes.RAST.CDS.1694

pentose phosphate pathway (oxidative branch) I
1. D glucose 6 phosphate NADP plus 1 oxidoreductase (R_rxn00604), EC 1.1.1.363, 1.1.1.49
   Nicotinamide adenine dinucleotide phosphate + D-Glucose 6-phosphate => H+ + Nicotinamide adenine dinucleotide phosphate - reduced + 6-phospho-D-glucono-1,5-lactone  (cytosol)
   Genes: Glutamicibacter_sp._S1_bc1__testmultiplegenomes.RAST.CDS.344 or Glutamicibacter_sp._S1_bc1__testmultiplegenomes.RAST.CDS.345

trehalose biosynthesis I
1. UDP glucose D glucose 6 phosphate 1 alpha D glucosyltransferase (R_rxn00605), EC 2.4.1.15
   UDPglucose + D-Glucose 6-phosphate <=> UDP + Alpha,alpha'-Trehalose 6-phosphate  (cytosol)
   Genes: Glutamicibacter_sp._S1_bc1__testmultiplegenomes.RAST.CDS.2531

glycerol degradation V
1. Phosphoenolpyruvate glycerone phosphotransferase (R_rxn00745), EC 2.7.1.121
   Phosphoenolpyruvate + Dihydroxyacetone <=> Pyruvate + Dihydroxyacetone phosphate  (cytosol)
   Genes: Glutamicibacter_sp._S1_bc1__testmultiplegenomes.RAST.CDS.2225

Carbon fixation in photosynthetic organisms
1. D Fructose 6 phosphate D glyceraldehyde 3 phosphate glycolaldehyde transferase (R_rxn00785), EC 2.2.1.1
   D-Fructose 6-phosphate + Glyceraldehyde 3-phosphate <=> D-Xylulose 5-phosphate + D-Erythrose 4-phosphate  (cytosol)
   Genes: Glutamicibacter_sp._S1_bc1__testmultiplegenomes.RAST.CDS.341
2. Sedoheptulose 1 7 bisphosphate D glyceraldehyde 3 phosphate lyase (R_rxn01334), EC 4.1.2.-, 4.1.2.13
   Sedoheptulose 1,7-bisphosphate <=> Dihydroxyacetone phosphate + D-Erythrose 4-phosphate  (cytosol)
   Genes: Glutamicibacter_sp._S1_bc1__testmultiplegenomes.RAST.CDS.2195

Biotin metabolism
1. biotin CoA ligase AMP forming (R_rxn00792), EC 6.2.1.11, 6.3.4.10, 6.3.4.11
   ATP + Biotin => Diphosphate + Biotinyl 5 AMP  (cytosol)
   Genes: Glutamicibacter_sp._S1_bc1__testmultiplegenomes.RAST.CDS.2827
2. Biotinyl 5 AMP apo carboxylase ligase AMP forming (R_rxn06864), EC 6.3.4.10, 6.3.4.11, 6.3.4.15
   Biotinyl 5 AMP + Apocarboxylase (Lys residue) <=> H+ + AMP + Holocarboxylase (biotin covalent bound to Lys residue of apoC)  (cytosol)
   Genes: Glutamicibacter_sp._S1_bc1__testmultiplegenomes.RAST.CDS.2827

Butanoate metabolism
1. Acetoacetate CoA ligase AMP forming (R_rxn00988), EC 6.2.1.16
   ATP + Coenzyme A + Acetoacetate => H+ + Diphosphate + AMP + Acetoacetyl-CoA  (cytosol)
   Genes: (Glutamicibacter_sp._S1_bc1__testmultiplegenomes.RAST.CDS.661 or Glutamicibacter_sp._S1_bc1__testmultiplegenomes.RAST.CDS.1317 or Glutamicibacter_sp._S1_bc1__testmultiplegenomes.RAST.CDS.3294 or Glutamicibacter_sp._S1_bc1__testmultiplegenomes.RAST.CDS.2438 or Glutamicibacter_sp._S1_bc1__testmultiplegenomes.RAST.CDS.2762 or Glutamicibacter_sp._S1_bc1__testmultiplegenomes.RAST.CDS.1393 or Glutamicibacter_sp._S1_bc1__testmultiplegenomes.RAST.CDS.2394 or Glutamicibacter_sp._S1_bc1__testmultiplegenomes.RAST.CDS.1823) or Glutamicibacter_sp._S1_bc1__testmultiplegenomes.RAST.CDS.1823
2. R Butane 2 3 diol NAD plus oxidoreductase (R_rxn39373), EC 1.1.1.4
   Nicotinamide adenine dinucleotide + R R 2 3 Butanediol <=> H+ + Nicotinamide adenine dinucleotide - reduced + actn_R  (cytosol)
   Genes: Glutamicibacter_sp._S1_bc1__testmultiplegenomes.RAST.CDS.1543

superpathway of (Kdo)2-lipid A biosynthesis
1. D arabinose 5 phosphate aldose ketose isomerase (R_rxn01117), EC 5.3.1.13
   D-Ribulose 5-phosphate => D-Arabinose 5-phosphate  (cytosol)
   Genes: unknown gene

Flavonoid biosynthesis
1. Malonyl CoA 4 Coumaroyl CoA malonyltransferasecyclizing (R_rxn01179), EC 2.3.1.74
   3 H+ + 3 Malonyl CoA + P coumaroyl CoA => 3 CO2 + 4 Coenzyme A + ilprpl  (cytosol)
   Genes: Glutamicibacter_sp._S1_bc1__testmultiplegenomes.RAST.CDS.1417

sedoheptulose bisphosphate bypass
1. ATP Sedoheptulose 7 phosphate 1 phosphotransferase (R_rxn01343), EC 2.7.1.11
   ATP + Sedoheptulose 7-phosphate => H+ + ADP + Sedoheptulose 1,7-bisphosphate  (cytosol)
   Genes: Glutamicibacter_sp._S1_bc1__testmultiplegenomes.RAST.CDS.807

Sulfur metabolism
1. thiosulfate cyanide sulfurtranserase (R_rxn01416), EC 2.8.1.1
   Thiosulfate + Hydrogen cyanide <=> H+ + Sulfite + Thiocyanate  (cytosol)
   Genes: Glutamicibacter_sp._S1_bc1__testmultiplegenomes.RAST.CDS.432 or Glutamicibacter_sp._S1_bc1__testmultiplegenomes.RAST.CDS.3337
2. adenosine 3 5 bisphosphate sulfite oxidized thioredoxin oxidoreductase 3 phosphoadenosine 5 phosphosulfate forming (R_rxn05239), EC 1.8.4.8
   Reduced thioredoxin + 3'-Phosphoadenylyl sulfate => H+ + Adenosine 3',5'-bisphosphate + Sulfite + Oxidized thioredoxin  (cytosol)
   Genes: Glutamicibacter_sp._S1_bc1__testmultiplegenomes.RAST.CDS.295 or (Glutamicibacter_sp._S1_bc1__testmultiplegenomes.RAST.CDS.836 or Glutamicibacter_sp._S1_bc1__testmultiplegenomes.RAST.CDS.1974)

Caprolactam degradation
1. Cyclohexanone NADPH oxygen oxidoreductase 6 hydroxylating 1 2 lactonizing (R_rxn01598), EC 1.14.13.22
   H+ + O2 + Nicotinamide adenine dinucleotide phosphate - reduced + chxn => H2O + Nicotinamide adenine dinucleotide phosphate + h6lactn  (cytosol)
   Genes: Glutamicibacter_sp._S1_bc1__testmultiplegenomes.RAST.CDS.1808

L-lysine biosynthesis I
1. L Aspartate 4 semialdehyde hydro lyase adding pyruvate and cyclizing (R_rxn01644), EC 4.2.1.52
   Pyruvate + L-Aspartate 4-semialdehyde => 2 H2O + H+ + 2,3-Dihydrodipicolinate  (cytosol)
   Genes: Glutamicibacter_sp._S1_bc1__testmultiplegenomes.RAST.CDS.3164

L-valine degradation I
1. isobutyryl CoA dehydrogenase (R_rxn01924), EC 1.3.8.-
   Flavin adenine dinucleotide reduced + 2-Methylprop-2-enoyl-CoA => H+ + Flavin adenine dinucleotide oxidized + Isobutyryl-CoA  (cytosol)
   Genes: Glutamicibacter_sp._S1_bc1__testmultiplegenomes.RAST.CDS.1309

phenylmercury acetate degradation
1. Hg NADP plus oxidoreductase (R_rxn02021), EC 1.16.1.1
   Nicotinamide adenine dinucleotide phosphate + hg <=> H+ + Nicotinamide adenine dinucleotide phosphate - reduced + Mercury charged 2  (cytosol)
   Genes: Glutamicibacter_sp._S1_bc1__testmultiplegenomes.RAST.CDS.2279

Biosynthesis of siderophore group nonribosomal peptides
1. Isochorismate pyruvate hydrolase (R_rxn02177), EC 3.3.2.1
   H2O + Isochorismate => Pyruvate + 2,3-Dihydro-2,3-dihydroxybenzoate  (cytosol)
   Genes: Glutamicibacter_sp._S1_bc1__testmultiplegenomes.RAST.CDS.2847

catechol degradation to beta-ketoadipate
1. 2 5 Dihydro 5 oxofuran 2 acetate lyase decyclizing (R_rxn02782), EC 5.5.1.1
   Mucolactone <=> H+ + Cis,cis-Muconate  (cytosol)
   Genes: Glutamicibacter_sp._S1_bc1__testmultiplegenomes.RAST.CDS.1825
2. 5 oxo 2 5 dihydrofuran 2 acetate delta3 delat2 isomerase (R_rxn02971), EC 5.3.3.4
   Mucolactone <=> 5-Oxo-4,5-dihydrofuran-2-acetate  (cytosol)
   Genes: Glutamicibacter_sp._S1_bc1__testmultiplegenomes.RAST.CDS.1826

Cyanoamino acid metabolism
1. 5 Glutamyl peptide amino acid 5 glutamyltransferase (R_rxn02791), EC 2.3.2.2
   L-Glutamate + L-3-Cyanoalanine <=> H2O + Gamma-Glutamyl-beta-cyanoalanine  (cytosol)
   Genes: Glutamicibacter_sp._S1_bc1__testmultiplegenomes.RAST.CDS.2259

Styrene degradation
1. R05551 (R_rxn03839), EC 3.5.1.4
   H2O + Acrylamide => Ammonium + Acrylic acid  (cytosol)
   Genes: Glutamicibacter_sp._S1_bc1__testmultiplegenomes.RAST.CDS.1871

formaldehyde oxidation II (glutathione-dependent)
1. S hydroxymethylglutathione NADP plus oxidoreductase (R_rxn04938), EC 1.1.1.284
   Nicotinamide adenine dinucleotide phosphate + Hydroxymethylglutathione <=> H+ + Nicotinamide adenine dinucleotide phosphate - reduced + S-Formylglutathione  (cytosol)
   Genes: Glutamicibacter_sp._S1_bc1__testmultiplegenomes.RAST.CDS.1793

adenosylcobalamin biosynthesis II (aerobic)
1. S adenosyl L methionine uroporphyrinogen III C methyltransferase (R_rxn05005), EC 2.1.1.107
   S-Adenosyl-L-methionine + Uroporphyrinogen III <=> H+ + S-Adenosyl-L-homocysteine + pre1  (cytosol)
   Genes: Glutamicibacter_sp._S1_bc1__testmultiplegenomes.RAST.CDS.1181 or Glutamicibacter_sp._S1_bc1__testmultiplegenomes.RAST.CDS.289
2. S adenosyl L methionine precorrin 1 C methyltransferase (R_rxn05006), EC 2.1.1.107
   S-Adenosyl-L-methionine + pre1 <=> S-Adenosyl-L-homocysteine + Dihydrosirohydrochlorin  (cytosol)
   Genes: Glutamicibacter_sp._S1_bc1__testmultiplegenomes.RAST.CDS.1181 or Glutamicibacter_sp._S1_bc1__testmultiplegenomes.RAST.CDS.289

glycine betaine biosynthesis IV (from glycine)
1. S adenosyl L methionine N N dimethylglycine N methyltransferase (R_rxn05011), EC 2.1.1.-, 2.1.1.157, 2.1.1.161
   H+ + S-Adenosyl-L-homocysteine + Glycine betaine => S-Adenosyl-L-methionine + N,N-Dimethylglycine  (cytosol)
   Genes: unknown gene
2. S adenosyl L methionine sarcosine N methyltransferase (R_rxn05010), EC 2.1.1.-, 2.1.1.156, 2.1.1.157
   H+ + S-Adenosyl-L-homocysteine + N,N-Dimethylglycine => S-Adenosyl-L-methionine + Sarcosine  (cytosol)
   Genes: unknown gene

ophiobolin F biosynthesis
1. geranylgeranyl diphosphate isopentenyl diphosphate transtransferase (R_rxn05287), EC 2.5.1.81
   Isopentenyl diphosphate + Geranylgeranyl diphosphate => H+ + Diphosphate + All trans Pentaprenyl diphosphate  (cytosol)
   Genes: Glutamicibacter_sp._S1_bc1__testmultiplegenomes.RAST.CDS.849

1,3-propanediol biosynthesis (engineered)
1. D glucose transport in via proton symport (R_rxn05573)
   D-Glucose [extracellular space] + H+ [extracellular space] => H+ [cytosol] + D-Glucose [cytosol]
   Genes: Glutamicibacter_sp._S1_bc1__testmultiplegenomes.RAST.CDS.2035

glycerol degradation I
1. RXN0 1683cemaizeexpGLYCEROL (R_rxn05581)
   Glycerol [cytosol] <=> Glycerol [extracellular space]
   Genes: Glutamicibacter_sp._S1_bc1__testmultiplegenomes.RAST.CDS.59

long-chain fatty acid activation
1. acyl coenzyme A ligase (R_rxn05736), EC 6.2.1.3
   ATP + Coenzyme A + Tetradecanoate (n-C14:0) => H+ + Diphosphate + AMP + Tetradecanoyl-CoA (n-C14:0CoA)  (cytosol)
   Genes: Glutamicibacter_sp._S1_bc1__testmultiplegenomes.RAST.CDS.2762 or Glutamicibacter_sp._S1_bc1__testmultiplegenomes.RAST.CDS.1393 or Glutamicibacter_sp._S1_bc1__testmultiplegenomes.RAST.CDS.2394 or Glutamicibacter_sp._S1_bc1__testmultiplegenomes.RAST.CDS.1823 or Glutamicibacter_sp._S1_bc1__testmultiplegenomes.RAST.CDS.1317 or Glutamicibacter_sp._S1_bc1__testmultiplegenomes.RAST.CDS.661 or Glutamicibacter_sp._S1_bc1__testmultiplegenomes.RAST.CDS.3294 or Glutamicibacter_sp._S1_bc1__testmultiplegenomes.RAST.CDS.2438
2. acyl coenzyme A ligase (R_rxn09449), EC 6.2.1.3
   ATP + Coenzyme A + Octadecanoate (n-C18:0) => H+ + Diphosphate + AMP + Stearoyl-CoA (n-C18:0CoA)  (cytosol)
   Genes: Glutamicibacter_sp._S1_bc1__testmultiplegenomes.RAST.CDS.3294 or Glutamicibacter_sp._S1_bc1__testmultiplegenomes.RAST.CDS.1317 or Glutamicibacter_sp._S1_bc1__testmultiplegenomes.RAST.CDS.661 or Glutamicibacter_sp._S1_bc1__testmultiplegenomes.RAST.CDS.2438 or Glutamicibacter_sp._S1_bc1__testmultiplegenomes.RAST.CDS.1393 or Glutamicibacter_sp._S1_bc1__testmultiplegenomes.RAST.CDS.2762 or Glutamicibacter_sp._S1_bc1__testmultiplegenomes.RAST.CDS.1823 or Glutamicibacter_sp._S1_bc1__testmultiplegenomes.RAST.CDS.2394

S-adenosyl-L-methionine cycle I
1. S ribosylhomocysteine lyase (R_rxn05958), EC 4.4.1.21
   S-Ribosyl-L-homocysteine => 4,5-dihydroxy-2,3-pentanedione + L-Homocysteine  (cytosol)
   Genes: Glutamicibacter_sp._S1_bc1__testmultiplegenomes.RAST.CDS.3156

Lipoic acid metabolism
1. ATP lipoate adenylyltransferase (R_rxn07584), EC 2.7.7.63
   ATP + Lipoate => Diphosphate + Lipoyl-AMP(1-)  (cytosol)
   Genes: Glutamicibacter_sp._S1_bc1__testmultiplegenomes.RAST.CDS.3737 or Glutamicibacter_sp._S1_bc1__testmultiplegenomes.RAST.CDS.207
2. ATP lipoate adenylyltransferase (R_rxn15699), EC 2.7.7.63
   ATP + Lipoate => Diphosphate + Lipoyl-AMP(1-)  (cytosol)
   Genes: Glutamicibacter_sp._S1_bc1__testmultiplegenomes.RAST.CDS.3737 or Glutamicibacter_sp._S1_bc1__testmultiplegenomes.RAST.CDS.207

Geraniol degradation
1. 3 hydroxy 3 4 methylpent 3 en 1 ylglutaryl CoA acetate lyase 7 methyl 3 oxooct 6 enoyl CoA forming (R_rxn07879), EC 4.1.3.26, 4.1.3.4
   3hgcoa <=> Acetate + 7moonlcoa  (cytosol)
   Genes: Glutamicibacter_sp._S1_bc1__testmultiplegenomes.RAST.CDS.1759

9-decynoate biosynthesis
1. acyl acyl carrier protein synthetase n C10 0 (R_rxn08021), EC 6.2.1.20
   ATP + ACP + Decanoate (n-C10:0) => H+ + Diphosphate + AMP + Decanoyl-ACP (n-C10:0ACP)  (cytosol)
   Genes: Glutamicibacter_sp._S1_bc1__testmultiplegenomes.RAST.CDS.3665

enterobacterial common antigen biosynthesis
1. UDP N acetyl D glucosamine undecaprenyl phosphate N acetyl D glucosamine phosphotransferase (R_rxn08040), EC 2.7.8.33
   UDP-N-acetyl-D-glucosamine + Undecaprenyl phosphate <=> UMP + Undecaprenyl diphospho N-acetyl-glucosamine  (cytosol)
   Genes: Glutamicibacter_sp._S1_bc1__testmultiplegenomes.RAST.CDS.3360

ATP biosynthesis
1. F1 ATPase (R_rxn08173), EC 3.6.3.14, 7.1.2.2
   ADP [cytosol] + Phosphate [cytosol] + 4 H+ [extracellular space] <=> ATP [cytosol] + H2O [cytosol] + 3 H+ [cytosol]
   Genes: Glutamicibacter_sp._S1_bc1__testmultiplegenomes.RAST.CDS.3364 or Glutamicibacter_sp._S1_bc1__testmultiplegenomes.RAST.CDS.3363 or (Glutamicibacter_sp._S1_bc1__testmultiplegenomes.RAST.CDS.3368 and Glutamicibacter_sp._S1_bc1__testmultiplegenomes.RAST.CDS.3365 and Glutamicibacter_sp._S1_bc1__testmultiplegenomes.RAST.CDS.3367 and Glutamicibacter_sp._S1_bc1__testmultiplegenomes.RAST.CDS.3361 and Glutamicibacter_sp._S1_bc1__testmultiplegenomes.RAST.CDS.3369 and Glutamicibacter_sp._S1_bc1__testmultiplegenomes.RAST.CDS.3366) or Glutamicibacter_sp._S1_bc1__testmultiplegenomes.RAST.CDS.3362

superpathway of histidine, purine, and pyrimidine biosynthesis
1. S dihydroorotate quinone oxidoreductase (R_rxn08335), EC 1.3.3.1, 1.3.5.2
   dhor_S + Ubiquinone-8 => Orotate + Ubiquinol-8  (cytosol)
   Genes: Glutamicibacter_sp._S1_bc1__testmultiplegenomes.RAST.CDS.29

sporopollenin precursors biosynthesis
1. lauroyl CoA hydrolase (R_rxn08440), EC 3.1.2.2
   H2O + Dodecanoyl-CoA (n-C12:0CoA) => H+ + Coenzyme A + Dodecanoate (n-C12:0)  (cytosol)
   Genes: Glutamicibacter_sp._S1_bc1__testmultiplegenomes.RAST.CDS.3150 or Glutamicibacter_sp._S1_bc1__testmultiplegenomes.RAST.CDS.313

Biosynthesis of unsaturated fatty acids
1. Stearoyl CoA hydrolase (R_rxn08444), EC 3.1.2.2
   H2O + Stearoyl-CoA (n-C18:0CoA) => H+ + Coenzyme A + Octadecanoate (n-C18:0)  (cytosol)
   Genes: Glutamicibacter_sp._S1_bc1__testmultiplegenomes.RAST.CDS.313 or Glutamicibacter_sp._S1_bc1__testmultiplegenomes.RAST.CDS.3150

L-methionine salvage from L-homocysteine
1. S methylmethionine homocysteine transmethylase (R_rxn08703), EC 2.1.1.10
   L-Homocysteine + S-Methyl-L-methionine <=> H+ + 2 L-Methionine  (cytosol)
   Genes: Glutamicibacter_sp._S1_bc1__testmultiplegenomes.RAST.CDS.1362

Lipid A-core biosynthesis (E. coli K-12)
1. RXN0 5118c (R_rxn08710), EC 2.4.-.-
   3 H+ + ADP-L-glycero-D-manno-heptose + KDO(2)-lipid (A) => ADP + Heptosyl-kdo2-lipidA  (cytosol)
   Genes: unknown gene
2. RXN0 5061c (R_rxn08711), EC 2.-.-.-
   ADP-L-glycero-D-manno-heptose + Heptosyl-kdo2-lipidA => ADP + Heptosyl-heptosyl-kdo2-lipidA  (cytosol)
   Genes: unknown gene

TCA cycle VII (acetate-producers)
1. FAD dependent malate dehydrogenase (R_rxn08900), EC 1.1.5.4, 1.1.99.16
   L-Malate + Ubiquinone-8 => Oxaloacetate + Ubiquinol-8  (cytosol)
   Genes: Glutamicibacter_sp._S1_bc1__testmultiplegenomes.RAST.CDS.3485

aerobic respiration I (cytochrome c)
1. dihydronicotinamide adenine dinucleotide coenzyme Q reductase (R_rxn08975), EC 1.6.5.2, 1.6.5.3, 1.6.5.9
   H+ + Nicotinamide adenine dinucleotide - reduced + Ubiquinone-8 => Nicotinamide adenine dinucleotide + Ubiquinol-8  (cytosol)
   Genes: Glutamicibacter_sp._S1_bc1__testmultiplegenomes.RAST.CDS.2729 or (Glutamicibacter_sp._S1_bc1__testmultiplegenomes.RAST.CDS.3231 or Glutamicibacter_sp._S1_bc1__testmultiplegenomes.RAST.CDS.2502) or Glutamicibacter_sp._S1_bc1__testmultiplegenomes.RAST.CDS.3694
2. fumarate reductase complex ie FRD involved in anaerobic respiration repressed in aerobic respiration (R_rxn09272), EC 1.3.5.1, 1.3.99.1
   Succinate + Ubiquinone-8 => Fumarate + Ubiquinol-8  (cytosol)
   Genes: (Glutamicibacter_sp._S1_bc1__testmultiplegenomes.RAST.CDS.2707 and Glutamicibacter_sp._S1_bc1__testmultiplegenomes.RAST.CDS.2706) or Glutamicibacter_sp._S1_bc1__testmultiplegenomes.RAST.CDS.2704 or (Glutamicibacter_sp._S1_bc1__testmultiplegenomes.RAST.CDS.247 or Glutamicibacter_sp._S1_bc1__testmultiplegenomes.RAST.CDS.2705)

pyruvate to cytochrome bo oxidase electron transfer
1. pyruvic cytochrome b1 dehydrogenase (R_rxn09167), EC 1.2.2.2, 1.2.5.1
   H2O + Pyruvate + Ubiquinone-8 => CO2 + Acetate + Ubiquinol-8  (cytosol)
   Genes: Glutamicibacter_sp._S1_bc1__testmultiplegenomes.RAST.CDS.225

heterolactic fermentation
1. RXN 3341c (R_rxn11040), EC 1.1.1.343, 1.1.1.44
   Nicotinamide adenine dinucleotide + 6-Phospho-D-gluconate => CO2 + Nicotinamide adenine dinucleotide - reduced + D-Ribulose 5-phosphate  (cytosol)
   Genes: Glutamicibacter_sp._S1_bc1__testmultiplegenomes.RAST.CDS.3691 or Glutamicibacter_sp._S1_bc1__testmultiplegenomes.RAST.CDS.3690

base-degraded thiamine salvage
1. 4 amino 5 aminomethyl 2 methylpyrimidine aminohydrolase (R_rxn16839), EC 3.5.99.2
   H2O + H+ + (4-amino-2-methylpyrimidin-5-yl)methanaminium <=> Ammonium + 4-Amino-5-hydroxymethyl-2-methylpyrimidine  (cytosol)
   Genes: Glutamicibacter_sp._S1_bc1__testmultiplegenomes.RAST.CDS.2037

thiamine diphosphate biosynthesis I (E. coli)
1. thiamin phosphate synthase (R_rxn23043), EC 2.5.1.3
   2 H+ + 2-Methyl-4-amino-5-hydroxymethylpyrimidine diphosphate + 2-[(2R,5Z)-2-Carboxy-4-methylthiazol-5(2H)-ylidene]ethyl phosphate => Diphosphate + CO2 + Thiamin monophosphate  (cytosol)
   Genes: Glutamicibacter_sp._S1_bc1__testmultiplegenomes.RAST.CDS.2038

lipoate biosynthesis and incorporation III (Bacillus)
1. octanoyl GcvH transferase (R_rxn23336), EC 2.3.1.181
   Octanoyl-ACP (n-C8:0ACP) + Gcv-H <=> H+ + ACP + N(6)-octanoyl-L-lysine residue  (cytosol)
   Genes: Glutamicibacter_sp._S1_bc1__testmultiplegenomes.RAST.CDS.493

L-lysine degradation VII
1. RXN 8243c (R_rxn24718)
   Hydrogen peroxide + 6-Amino-2-oxohexanoate => H2O + CO2 + 5-Aminopentanoate  (cytosol)
   Genes: unknown gene

4-hydroxyphenylacetate degradation
1. 4 HPA 3 hydroxylase (R_rxn24966), EC 1.14.14.9
   O2 + Flavin adenine dinucleotide reduced + 4-Hydroxyphenylacetate => H2O + Flavin adenine dinucleotide oxidized + 3-4-Dihydroxyphenylacetate  (cytosol)
   Genes: Glutamicibacter_sp._S1_bc1__testmultiplegenomes.RAST.CDS.1799

thiazole biosynthesis II (aerobic bacteria)
1. ATP ThiS adenylyltransferase (R_rxn25839), EC 2.7.7.73, 2.7.7.M15
   Diphosphate + Adenylated-ThiS-Proteins => ATP + C-terminal Gly-Gly residue  (cytosol)
   Genes: Glutamicibacter_sp._S1_bc1__testmultiplegenomes.RAST.CDS.632
2. thiazole synthase (R_rxn27289), EC 2.8.1.10
   2 H2O + H+ + 2-[(2R,5Z)-2-Carboxy-4-methylthiazol-5(2H)-ylidene]ethyl phosphate + C-terminal Gly-Gly residue => 1-deoxy-D-xylulose 5-phosphate + imogly + C-terminal Gly-NH-CH(2)-C(O)SH residue  (cytosol)
   Genes: Glutamicibacter_sp._S1_bc1__testmultiplegenomes.RAST.CDS.633

guanylyl molybdenum cofactor biosynthesis
1. MobA (R_rxn26021), EC 2.7.7.77
   GTP + Mo-molybdopterin <=> Diphosphate + MGD  (cytosol)
   Genes: Glutamicibacter_sp._S1_bc1__testmultiplegenomes.RAST.CDS.2458

superpathway of fucose and rhamnose degradation
1. RXN0 5306c (R_rxn26307), EC 5.1.3.-, 5.1.3.32
   alpha-L-Rhamnose <=> beta-L-Rhamnose  (cytosol)
   Genes: Glutamicibacter_sp._S1_bc1__testmultiplegenomes.RAST.CDS.1853

bis(guanylyl molybdenum cofactor) biosynthesis
1. R_rxn41683
   H+ + M02488 + Mo-molybdopterin <=> H2O + bis(molybdenum cofactor)  (cytosol)
   Genes: Glutamicibacter_sp._S1_bc1__testmultiplegenomes.RAST.CDS.2458
2. R_rxn44539, EC 2.7.7.77
   2 GTP + bis(molybdenum cofactor) <=> 2 Diphosphate + bis(guanylyl molybdopterin) cofactor  (cytosol)
   Genes: Glutamicibacter_sp._S1_bc1__testmultiplegenomes.RAST.CDS.2458

L-lysine degradation V
1. R_rxn42530
   H2O + O2 + D-Lysine <=> Ammonium + Hydrogen peroxide + 6-Amino-2-oxohexanoate  (cytosol)
   Genes: Glutamicibacter_sp._S1_bc1__testmultiplegenomes.RAST.CDS.348

pyoverdine I biosynthesis
1. R_rxn42682, EC 1.14.13.195
   O2 + Nicotinamide adenine dinucleotide phosphate - reduced + Ornithine <=> H2O + Nicotinamide adenine dinucleotide phosphate + (2S)-2-azaniumyl-5-(hydroxyamino)pentanoate  (cytosol)
   Genes: Glutamicibacter_sp._S1_bc1__testmultiplegenomes.RAST.CDS.2922

methylerythritol phosphate pathway I
1. R_rxn43581, EC 1.17.7.3
   H2O + 1-hydroxy-2-methyl-2-(E)-butenyl 4-diphosphate + Oxidized-flavodoxins <=> 2 H+ + 2-C-methyl-D-erythritol 2,4-cyclodiphosphate + Reduced-flavodoxins  (cytosol)
   Genes: Glutamicibacter_sp._S1_bc1__testmultiplegenomes.RAST.CDS.3061

methanogenesis from H2 and CO2
1. R_rxn46184, EC 1.2.7.12
   H2O + 2 Oxidized ferredoxin + Formyl-methanofurans <=> H+ + CO2 + 2 Reduced ferredoxin + Methanofurans  (cytosol)
   Genes: Glutamicibacter_sp._S1_bc1__testmultiplegenomes.RAST.CDS.2101